One subsystem of SRR9221974.asm1 (Gibbons-Lab/2021_microbiome_course_data), a genome-scale metabolic model of an organism or community that the file does not name: 112 reactions and 96 genes.
The model file names no subsystems; reactions are grouped by the subsystem or pathway that their identifiers have in BiGG, VMH, KEGG or MetaCyc, so a group may be only a fragment of its pathway.

1. 1,3-propanediol dehydrogenase
   3-Hydroxypropanal + H+ + NADPH <=> 1,3-Propanediol + NADP+  (cytosol)
   Genes: k79_78_80

2. 2-dehydro-3-deoxy-D-arabinonate Aldolase
   2-dehydro-3-deoxy-D-arabinonate <=> Glycolaldehyde + Pyruvate  (cytosol)
   Genes: k79_123_27

3. 2-dehydro-D-gluconate reductase (NADH)
   2-Dehydro-D-gluconate + H+ + NADH => D-Gluconate + NAD+  (cytosol)
   Rhea 27910, 27911; MetaNetX MNXR94783

4. 5-keto-D-gluconate 5-reductase
   D-Gluconate + NAD+ <=> 5-Dehydro-D-gluconate + H+ + NADH  (cytosol)
   Genes: k79_119_54

5. Gluconokinase, EC 2.7.1.12
   ATP + D-Gluconate => 6-Phospho-D-gluconate + ADP + H+  (cytosol)
   Genes: k79_84_98
   Rhea 19433, 19434; KEGG R01737; MetaNetX MNXR100390

6. Alpha-amylase (periplasm)
   1,4-alpha-D-glucan => Maltohexaose  (periplasm)
   Genes: k79_20_10 or k79_35_102
   MetaNetX MNXR95153

7. Arbutin 6-phosphate glucohydrolase, EC 3.2.1.86
   Arbutin 6-phosphate + H2O => D-Glucose 6-phosphate + Hydroquinone  (cytosol)
   Genes: k79_108_28 or k79_129_72 or k79_77_105 or (k79_108_28 and k79_77_105)
   MetaNetX MNXR95165

8. Phosphoglucomutase, EC 5.4.2.2, 5.4.2.5, 5.4.2.8
   D-Glucose 1-phosphate <=> D-Glucose 6-phosphate  (cytosol)
   Genes: k79_116_19 or k79_116_26 or k79_35_111 or k79_35_66 or k79_86_9
   KEGG R08639; MetaNetX MNXR102548

9. N-acetylmuramate 6-phosphate hydrolase, EC 4.2.1.126
   N-acetylmuramate 6-phosphate + H2O => N-Acetyl-D-glucosamine 6-phosphate + D-Lactate  (cytosol)
   Rhea 26410, 26411; KEGG R08555; MetaNetX MNXR95273

10. N-acetylglucosamine-6-phosphate deacetylase, EC 3.5.1.25
   N-Acetyl-D-glucosamine 6-phosphate + H2O => Acetate + D-Glucosamine 6-phosphate  (cytosol)
   Genes: k79_115_22 or k79_35_197
   Rhea 22936, 22937; KEGG R02059; MetaNetX MNXR95528

11. Glucosamine-6-phosphate deaminase, EC 3.5.99.6
   D-Glucosamine 6-phosphate + H2O => D-Fructose 6-phosphate + Ammonium  (cytosol)
   Genes: k79_123_23 or k79_35_198
   KEGG R00765; MetaNetX MNXR99905

12. Allulose 6-phosphate epimerase, EC 5.1.3.-
   Allulose 6-phosphate <=> D-Fructose 6-phosphate  (cytosol)
   Genes: k79_54_6
   KEGG R09031; MetaNetX MNXR95774

13. D-fructose 6-phosphate phosphatase
   D-Fructose 6-phosphate + H2O => D-Fructose + Phosphate  (cytosol)
   Genes: k79_129_44 or k79_15_66 or k79_47_39
   MetaNetX MNXR99077

14. Hexokinase (D-fructose:ATP), EC 2.7.1.1, 2.7.1.4
   ATP + D-Fructose => ADP + D-Fructose 6-phosphate + H+  (cytosol)
   Genes: k79_129_12 or k79_129_13 or k79_42_5 or k79_83_127
   KEGG R00867; MetaNetX MNXR100614

15. Mannose-6-phosphate isomerase, EC 5.3.1.8
   D-Mannose 6-phosphate <=> D-Fructose 6-phosphate  (cytosol)
   Genes: k79_125_2
   KEGG R01819; MetaNetX MNXR101382

16. Sorbitol-6-phosphate dehydrogenase, EC 1.1.1.140
   NAD+ + D-Sorbitol 6-phosphate <=> D-Fructose 6-phosphate + H+ + NADH  (cytosol)
   Rhea 19837, 19838; KEGG R05607; MetaNetX MNXR104285

17. N-acetylmannosamine 6-phosphate epimerase, EC 5.1.3.9
   N-Acetyl-D-mannosamine 6-phosphate <=> N-Acetyl-D-glucosamine 6-phosphate  (cytosol)
   Genes: k79_123_17
   Rhea 25257, 25258; KEGG R02087; MetaNetX MNXR95804

18. N-Acetylneuraminate lyase, EC 4.1.3.3
   N-Acetylneuraminate => N-Acetyl-D-mannosamine + Pyruvate  (cytosol)
   Genes: k79_123_27
   Rhea 23296, 23297; KEGG R01811; MetaNetX MNXR95296

19. N-acetyl-D-mannosamine kinase, EC 2.7.1.60
   N-Acetyl-D-mannosamine + ATP => N-Acetyl-D-mannosamine 6-phosphate + ADP + H+  (cytosol)
   Genes: k79_123_24 or k79_129_13
   Rhea 25253, 25254; KEGG R02705; MetaNetX MNXR95805

20. Alcohol dehydrogenase (methanol), EC 1.1.1.244
   Methanol + NAD+ <=> Formaldehyde + H+ + NADH  (cytosol)
   Genes: k79_129_67
   Rhea 19401, 19402; KEGG R00605; MetaNetX MNXR95708

21. Alcohol dehydrogenase (butanol), EC 1.1.1.-
   Butanol + NAD+ <=> Butanal + H+ + NADH  (cytosol)
   Genes: k79_129_67 or k79_83_32
   Rhea 33199, 33200; KEGG R03544; MetaNetX MNXR95728

22. Aldehyde dehydrogenase (butanal, NAD)
   Butanal + H2O + NAD+ => Butyrate (n-C4:0) + 2 H+ + NADH  (cytosol)
   Genes: k79_54_63
   MetaNetX MNXR95755

23. Acetyl-CoA:butyrate-CoA transferase, EC 2.8.3.8
   Acetyl-CoA + Butyrate (n-C4:0) => Acetate + Butanoyl-CoA  (cytosol)
   MetaNetX MNXR96217

24. Aldehyde dehydrogenase (phenylacetaldehyde, NAD), EC 1.2.1.39, 1.2.1.5
   H2O + NAD+ + Phenylacetaldehyde <=> 2 H+ + NADH + Phenylacetic acid  (cytosol)
   Genes: k79_54_63
   Rhea 21392, 21393; KEGG R02536; MetaNetX MNXR95743

25. Aldehyde dehydrogenase (propanal, NADP)
   H2O + NADP+ + Propanal => 2 H+ + NADPH + Propionate (n-C3:0)  (cytosol)
   Genes: k79_78_80
   MetaNetX MNXR95754

26. Propionate kinase, EC 2.7.2.15
   ADP + Propanoyl phosphate <=> ATP + Propionate (n-C3:0)  (cytosol)
   Genes: k79_123_87
   MetaNetX MNXR95897

27. Allose kinase, EC 2.7.1.55
   D-Allose + ATP => ADP + D-Allose 6-phosphate + H+  (cytosol)
   Genes: k79_8_31
   KEGG R03576; MetaNetX MNXR95765

28. Allose 6-phosphate isomerase, EC 5.3.1.6
   D-Allose 6-phosphate <=> Allulose 6-phosphate  (cytosol)
   Genes: k79_127_5
   Rhea 28430, 28431; KEGG R09030; MetaNetX MNXR95766

29. Allantoate amidohydrolase, EC 3.5.3.9
   Allantoate + 2 H2O + 2 H+ => CO2 + 2 Ammonium + (-)-Ureidoglycolate  (cytosol)
   Rhea 32279, 32280; MetaNetX MNXR95768

30. Altronate hydrolase, EC 4.2.1.7
   D-Altronate => 2-Dehydro-3-deoxy-D-gluconate + H2O  (cytosol)
   Genes: k79_119_48
   Rhea 15957, 15958; KEGG R01540; MetaNetX MNXR138045

31. 2-dehydro-3-deoxygluconokinase, EC 2.7.1.178, 2.7.1.45
   2-Dehydro-3-deoxy-D-gluconate + ATP => 2-Dehydro-3-deoxy-D-gluconate 6-phosphate + ADP + H+  (cytosol)
   Genes: k79_119_53
   Rhea 14797, 14798; KEGG R01541; MetaNetX MNXR138209

32. L-ascorbate 6-phosphate lactonase, EC 3.1.1.-
   L-ascorbate-6-phosphate + H2O => 3-keto-L-gulonate-6-phosphate + H+  (cytosol)
   Rhea 28803, 28804; KEGG R07677; MetaNetX MNXR138067

33. 3-keto-L-gulonate 6-phosphate decarboxylase, EC 4.1.1.85
   3-keto-L-gulonate-6-phosphate + H+ => CO2 + L-Xylulose 5-phosphate  (cytosol)
   Rhea 14353, 14354; KEGG R07125; MetaNetX MNXR100935

34. L-xylulose 5-phosphate 3-epimerase, EC 5.-.-.-, 5.1.3.22
   L-Xylulose 5-phosphate => L-Ribulose 5-phosphate  (cytosol)
   Rhea 18497, 18498; KEGG R03244; MetaNetX MNXR105224

35. L-ribulose-phosphate 4-epimerase, EC 5.1.3.4
   L-Ribulose 5-phosphate <=> D-Xylulose 5-phosphate  (cytosol)
   Genes: k79_54_6
   Rhea 22368, 22369; KEGG R05850; MetaNetX MNXR103434

36. 6-phospho-beta-glucosidase
   6-Phospho-beta-D-glucosyl-(1,4)-D-glucose + H2O => D-Glucose 6-phosphate + D-Glucose  (cytosol)
   Genes: k79_108_28 or k79_129_72 or k79_77_105
   MetaNetX MNXR96242

37. 3,5-cyclic-nucleotide phosphodiesterase
   Cyclic diguanosine monophosphate + H2O => 5-Phosphoguanylyl(3->5)guanosine + H+  (cytosol)
   Genes: k79_101_6 or k79_15_38 or k79_32_67 or k79_45_61 or k79_95_7
   MetaNetX MNXR96524

38. Cytidine hydrolase, EC 3.2.2.3, 3.2.2.8
   Cytidine + H2O => Cytosine + D-Ribose  (cytosol)
   Genes: k79_35_128
   Rhea 27958, 27959; KEGG R02137; MetaNetX MNXR97040

39. Ribokinase, EC 2.7.1.15
   ATP + D-Ribose => ADP + H+ + Alpha-D-Ribose 5-phosphate  (cytosol)
   Genes: k79_42_5 or k79_83_127 or k79_95_15
   MetaNetX MNXR103431

40. Phosphopentomutase, EC 5.4.2.2, 5.4.2.7
   Alpha-D-Ribose 1-phosphate <=> Alpha-D-Ribose 5-phosphate  (cytosol)
   Genes: k79_15_104 or k79_35_66 or k79_86_9
   MetaNetX MNXR103115

41. Ribose 5-phosphate phosphatase
   H2O + Alpha-D-Ribose 5-phosphate => Phosphate + D-Ribose  (cytosol)
   Genes: k79_129_44 or k79_15_66 or k79_47_39
   MetaNetX MNXR103410

42. Diacetylchitobiose-6-phosphate hydrolase
   Diacetylchitobiose-6-phosphate + H2O => N-Acetyl-D-glucosamine 6-phosphate + N-Acetyl-D-glucosamine  (cytosol)
   Genes: k79_108_28
   MetaNetX MNXR96671

43. 2,5-diketo-D-gluconate reductase
   2,5-diketo-D-gluconate + H+ + NADPH => 2-Dehydro-L-gulonate + NADP+  (cytosol)
   Genes: k79_34_20 or k79_77_102
   MetaNetX MNXR97489

44. 2-Dehydro-L-gulonate reductase to gluconate (NADH)
   2-Dehydro-L-gulonate + H+ + NADH => D-Gluconate + NAD+  (cytosol)
   MetaNetX MNXR94785

45. Deoxyribokinase, EC 2.7.1.15
   ATP + Deoxyribose => 2-Deoxy-D-ribose 5-phosphate + ADP + H+  (cytosol)
   Genes: k79_42_5 or k79_83_127 or k79_95_15
   KEGG R02750; MetaNetX MNXR97781

46. Deoxyribose-phosphate aldolase, EC 4.1.2.4
   2-Deoxy-D-ribose 5-phosphate => Acetaldehyde + Glyceraldehyde 3-phosphate  (cytosol)
   Genes: k79_99_62
   Rhea 12821, 12822; KEGG R01066; MetaNetX MNXR97787

47. Aldehyde dehydrogenase (acetaldehyde, NAD), EC 1.2.1.3, 1.2.1.5
   Acetaldehyde + H2O + NAD+ => Acetate + 2 H+ + NADH  (cytosol)
   Genes: k79_54_63
   Rhea 25294, 25295; KEGG R00710; MetaNetX MNXR95749

48. Aldehyde dehydrogenase (acetaldehyde, NADP), EC 1.2.1.-, 1.2.1.4, 1.2.1.5
   Acetaldehyde + H2O + NADP+ => Acetate + 2 H+ + NADPH  (cytosol)
   Genes: k79_103_3 or k79_54_63 or k79_78_80
   Rhea 25298, 25299; KEGG R00711; MetaNetX MNXR95750

49. Glyceraldehyde-3-phosphate phosphatase
   Glyceraldehyde 3-phosphate + H2O => D-Glyceraldehyde + Phosphate  (cytosol)
   Genes: k79_35_111

50. Alcohol dehydrogenase (glycerol), EC 1.1.1.21, 1.1.1.72
   D-Glyceraldehyde + H+ + NADH <=> Glycerol + NAD+  (cytosol)
   Genes: k79_129_67 or k79_45_14 or k79_78_80 or k79_83_32
   Rhea 30027, 30028; KEGG R01036; MetaNetX MNXR95709

51. Glycerol dehydrogenase, EC 1.1.1.6
   Glycerol + NAD+ => Dihydroxyacetone + H+ + NADH  (cytosol)
   Genes: k79_128_32
   Rhea 13769, 13770; KEGG R01034; MetaNetX MNXR100326

52. Dihydroxyacetone phosphotransferase, EC 2.7.1.121
   Dihydroxyacetone + Phosphoenolpyruvate => Dihydroxyacetone phosphate + Pyruvate  (cytosol)
   Genes: k79_123_73 or (k79_123_73 and k79_123_74)
   Rhea 18381, 18382; KEGG R01012; MetaNetX MNXR97364

53. Alkaline phosphatase, EC 3.1.3.1, 3.1.3.2
   Dihydroxyacetone phosphate + H2O => Dihydroxyacetone + Phosphate  (cytosol)
   Genes: k79_54_72
   Rhea 51728, 51729; KEGG R01010; MetaNetX MNXR95764

54. Glycerol-3-phosphate dehydrogenase (NADP), EC 1.1.1.94
   Glycerol 3-phosphate + NADP+ <=> Dihydroxyacetone phosphate + H+ + NADPH  (cytosol)
   Genes: k79_99_27
   Rhea 11096, 11097; KEGG R00844; MetaNetX MNXR99877

55. Tagatose-bisphosphate aldolase, EC 4.1.2.40
   D-Tagatose 1,6-biphosphate <=> Dihydroxyacetone phosphate + Glyceraldehyde 3-phosphate  (cytosol)
   Genes: k79_84_13
   Rhea 22948, 22949; KEGG R01069; MetaNetX MNXR104798

56. Glycerol kinase, EC 2.7.1.30
   ATP + Glycerol => ADP + Glycerol 3-phosphate + H+  (cytosol)
   Genes: k79_65_45
   Rhea 21644, 21645; KEGG R00847; MetaNetX MNXR100348

57. Glycerol-3-phosphatase, EC 3.1.3.2, 3.1.3.21
   Glycerol 3-phosphate + H2O => Glycerol + Phosphate  (cytosol)
   Genes: k79_129_44 or k79_15_66 or k79_20_13
   KEGG R00841; MetaNetX MNXR99894

58. Phosphopentomutase 2 (deoxyribose), EC 5.4.2.7
   2-Deoxy-D-ribose 1-phosphate <=> 2-Deoxy-D-ribose 5-phosphate  (cytosol)
   Genes: k79_15_104
   Rhea 25205, 25206; KEGG R02749; MetaNetX MNXR103116

59. D-fructose 1-phosphate phosphatase
   D-Fructose 1-phosphate + H2O => D-Fructose + Phosphate  (cytosol)
   Genes: k79_15_66 or k79_47_39

60. Beta-fructofuranosidase, EC 3.2.1.26
   H2O + Sucrose 6-phosphate => D-Fructose + D-Glucose 6-phosphate  (cytosol)
   Genes: k79_108_17 or k79_42_4 or k79_83_126
   KEGG R03921; MetaNetX MNXR99590

61. Fructose-1-phosphate kinase, EC 2.7.1.56
   ATP + D-Fructose 1-phosphate => ADP + D-Fructose 1,6-bisphosphate + H+  (cytosol)
   Genes: k79_124_31 or k79_127_29 or k79_15_29
   Rhea 14213, 14214; MetaNetX MNXR99652

62. Glycerol 2-phosphate phosphatase (periplasmic), EC 3.1.3.19
   Glycerol 2-phosphate + H2O => Glycerol + Phosphate  (periplasm)
   Genes: k79_54_72
   Rhea 13105, 13106; KEGG R01043; MetaNetX MNXR99852

63. Galactarate dehydratase, EC 4.2.1.42
   D-Galactarate => 5-Dehydro-4-deoxy-D-glucarate + H2O  (cytosol)
   Genes: k79_119_48
   Rhea 16005, 16006; KEGG R05608; MetaNetX MNXR99955

64. 5-dehydro-4-deoxyglucarate aldolase, EC 4.1.2.20
   5-Dehydro-4-deoxy-D-glucarate => 2-Hydroxy-3-oxopropanoate + Pyruvate  (cytosol)
   Rhea 27726, 27727; KEGG R02754; MetaNetX MNXR100219

65. Tartronate semialdehyde reductase, EC 1.1.1.60
   2-Hydroxy-3-oxopropanoate + H+ + NADH <=> (R)-Glycerate + NAD+  (cytosol)
   Genes: k79_123_69
   Rhea 18845, 18846; KEGG R01745; MetaNetX MNXR100682

66. A-galactosidase (melibiose), EC 3.2.1.22
   H2O + Melibiose => D-Galactose + D-Glucose  (cytosol)
   Genes: k79_108_28 or k79_20_10 or k79_77_15
   MetaNetX MNXR138470

67. Galactokinase, EC 2.7.1.6
   ATP + D-Galactose <=> ADP + Alpha-D-Galactose 1-phosphate + H+  (cytosol)
   Genes: k79_65_50
   Rhea 13553, 13554; KEGG R01092; MetaNetX MNXR99985

68. Galactitol-1-phosphate dehydrogenase, EC 1.1.1.251
   Galactitol 1-phosphate + NAD+ <=> H+ + NADH + D-Tagatose 6-phosphate  (cytosol)
   KEGG R05571; MetaNetX MNXR100275

69. Phosphofructokinase, EC 2.7.1.11, 2.7.1.144, 2.7.1.56
   ATP + D-Tagatose 6-phosphate => ADP + H+ + D-Tagatose 1,6-biphosphate  (cytosol)
   Genes: k79_123_84 or k79_127_29 or k79_15_29 or k79_83_127
   Rhea 12420, 12421; KEGG R03236; MetaNetX MNXR102509

70. Glucuronate isomerase (D-galacturonate), EC 5.3.1.12
   D-Galacturonate <=> D-Tagaturonate  (cytosol)
   Genes: k79_119_46
   KEGG R01983; MetaNetX MNXR100469

71. Tagaturonate reductase, EC 1.1.1.58
   D-Altronate + NAD+ <=> H+ + NADH + D-Tagaturonate  (cytosol)
   Genes: k79_119_47
   Rhea 17813, 17814; KEGG R02555; MetaNetX MNXR104710

72. Hydroxypyruvate reductase (NADH), EC 1.1.1.26, 1.1.1.29, 1.1.1.81
   H+ + Hydroxypyruvate + NADH => (R)-Glycerate + NAD+  (cytosol)
   Genes: k79_34_10 or k79_77_33
   Rhea 17905, 17906; KEGG R01388; MetaNetX MNXR100325

73. Acetyl-CoA:hexanoate-CoA transferase, EC 2.8.3.8
   Acetyl-CoA + Hexanoate (n-C6:0) => Acetate + Hexanoyl-CoA (n-C6:0CoA)  (cytosol)
   MetaNetX MNXR100751

74. Myo-Inositol:oxygen oxidoreductase, EC 1.13.99.1
   Myo-Inositol + O2 <=> D-Glucuronate + H2O + H+  (cytosol)
   Rhea 23696, 23697; KEGG R01184; MetaNetX MNXR100839

75. Glucuronate isomerase (D-glucuronate), EC 5.3.1.12
   D-Glucuronate <=> D-Fructuronate  (cytosol)
   Genes: k79_119_46
   Rhea 13049, 13050; KEGG R01482; MetaNetX MNXR100468

76. B-galactosidase, EC 3.2.1.108, 3.2.1.23
   H2O + Lactose => D-Galactose + D-Glucose  (cytosol)
   Genes: k79_129_41 or k79_71_1
   Rhea 10076, 10077; KEGG R01100, R06114; MetaNetX MNXR101000

77. B-galactosidase, EC 3.2.1.108, 3.2.1.23
   H2O + Lactose => D-Galactose + D-Glucose  (periplasm)
   Genes: k79_35_146
   Rhea 10076, 10077; KEGG R01100, R06114; MetaNetX MNXR101000

78. Lactaldehyde dehydrogenase, EC 1.2.1.22
   H2O + L-Lactaldehyde + NAD+ => 2 H+ + L-Lactate + NADH  (cytosol)
   Genes: k79_54_63
   Rhea 14277, 14278; KEGG R01446; MetaNetX MNXR101018

79. Lacaldehyde reductase (S-propane-1,2-diol forming), EC 1.1.1.77
   H+ + L-Lactaldehyde + NADH <=> (S)-Propane-1,2-diol + NAD+  (cytosol)
   Genes: k79_129_67 or k79_54_63
   Rhea 15933, 15934; KEGG R02258; MetaNetX MNXR95714

80. 2-O-alpha-mannosyl-6-phosphate-D-glycerate hydrolase, EC 3.2.1.170
   H2O + 2(alpha-D-Mannosyl-6-phosphate)-D-glycerate => (R)-Glycerate + D-Mannose 6-phosphate  (cytosol)
   Genes: k79_129_8
   KEGG R09645; MetaNetX MNXR101397

81. Mannose 6-phosphate phosphatase
   H2O + D-Mannose 6-phosphate => D-Mannose + Phosphate  (cytosol)
   Genes: k79_129_44 or k79_15_66 or k79_35_111 or k79_47_39
   Rhea 28554, 28555; MetaNetX MNXR101671

82. Hexokinase (D-mannose:ATP), EC 2.7.1.1, 2.7.1.7
   ATP + D-Mannose => ADP + H+ + D-Mannose 6-phosphate  (cytosol)
   Genes: k79_123_24
   Rhea 11028, 11029; KEGG R01326; MetaNetX MNXR95795

83. Phosphomannomutase, EC 5.4.2.8
   D-Mannose 1-phosphate <=> D-Mannose 6-phosphate  (cytosol)
   Genes: k79_35_66 or k79_86_9
   Rhea 11140, 11141; KEGG R01818; MetaNetX MNXR101729

84. 3-Methylbutanoyl-CoA:(acceptor) 2,3-oxidoreductase, EC 1.3.8.4, 1.3.8.7, 1.3.99.10
   FAD + Isovaleryl-CoA <=> 3-Methylbut-2-enoyl-CoA + FADH2  (cytosol)
   Rhea 12276, 12277; KEGG R04095; MetaNetX MNXR95318

85. 2-methylcitrate dehydratase, EC 4.2.1.79
   2-Methylcitrate => Cis-2-Methylaconitate + H2O  (cytosol)
   Rhea 17725, 17726; KEGG R04424; MetaNetX MNXR101413

86. 2-methylisocitrate dehydratase, EC 4.2.1.99
   Cis-2-Methylaconitate + H2O <=> Methylisocitrate  (cytosol)
   Genes: k79_81_69
   Rhea 17941, 17942; KEGG R04425; MetaNetX MNXR101580

87. Maltodextrin glucosidase (maltoheptaose), EC 3.2.1.20
   H2O + Maltoheptaose => D-Glucose + Maltohexaose  (cytosol)
   Genes: k79_20_10 or k79_76_27
   MetaNetX MNXR101623

88. Maltodextrin glucosidase (maltohexaose), EC 3.2.1.20
   H2O + Maltohexaose => D-Glucose + Maltopentaose  (cytosol)
   Genes: k79_20_10 or k79_76_27
   MetaNetX MNXR101622

89. Maltodextrin glucosidase (maltopentaose), EC 3.2.1.20, 3.2.1.74
   H2O + Maltopentaose => D-Glucose + Maltotetraose  (cytosol)
   Genes: k79_20_10 or k79_76_27
   MetaNetX MNXR101621

90. Maltodextrin glucosidase (maltotetraose)
   H2O + Maltotetraose => D-Glucose + Maltotriose  (cytosol)
   Genes: k79_20_10 or k79_35_102 or k79_76_27
   MetaNetX MNXR101620

91. Maltodextrin glucosidase (maltotriose), EC 3.2.1.20
   H2O + Maltotriose => D-Glucose + Maltose  (cytosol)
   Genes: k79_20_10 or k79_35_102 or k79_76_27
   MetaNetX MNXR101619

92. Maltose trehalose isomerase, EC 5.4.99.16
   Trehalose <=> Maltose  (cytosol)
   Genes: k79_129_64 or k79_15_108 or k79_53_1
   Rhea 15145, 15146; KEGG R01557, R06218; MetaNetX MNXR101757

93. Maltodextrin phosphorylase (maltopentaose), EC 2.4.1.1
   Maltopentaose + Phosphate <=> D-Glucose 1-phosphate + Maltotetraose  (cytosol)
   Genes: k79_65_17
   Rhea 29647, 29648; MetaNetX MNXR101632

94. Maltodextrin phosphorylase (maltohexaose), EC 2.4.1.1
   Maltohexaose + Phosphate <=> D-Glucose 1-phosphate + Maltopentaose  (cytosol)
   Genes: k79_65_17
   Rhea 29683, 29684; MetaNetX MNXR101633

95. Maltodextrin phosphorylase (maltoheptaose), EC 2.4.1.1
   Maltoheptaose + Phosphate <=> D-Glucose 1-phosphate + Maltohexaose  (cytosol)
   Genes: k79_65_17
   MetaNetX MNXR101634

96. 2-Oxobutanoate formate lyase, EC 2.3.1.54
   2-Oxobutanoate + CoA => Formate + Propanoyl-CoA  (cytosol)
   Genes: k79_35_187 or k79_47_35 or k79_47_36 or (k79_47_35 and k79_47_36)
   Rhea 28054, 28055; KEGG R06987; MetaNetX MNXR102135

97. Phosphate acetyltransferase, EC 2.3.1.222, 2.3.1.8
   Phosphate + Propanoyl-CoA => CoA + Propanoyl phosphate  (cytosol)
   Genes: k79_45_46 or k79_47_48
   Rhea 28046, 28047; KEGG R00921; MetaNetX MNXR102416

98. Phosphoglycolate phosphatase, EC 3.1.3.18
   2-Phosphoglycolate + H2O => Glycolate + Phosphate  (cytosol)
   Genes: k79_108_18 or k79_116_19 or k79_35_111
   Rhea 14369, 14370; KEGG R01334; MetaNetX MNXR102543

99. Propane-1,2-diol:NADP+ 1-oxidoreductase, EC 1.1.1
   H+ + D-Lactaldehyde + NADPH => (R)-Propane-1,2-diol + NADP+  (cytosol)
   Genes: k79_34_20 or k79_77_102
   MetaNetX MNXR103108

100. Ribose 5-phosphate phosphatase
   H2O + Alpha-D-Ribose 5-phosphate => Phosphate + D-Ribose  (periplasm)
   Genes: k79_54_72
   MetaNetX MNXR103410

101. Sucrose hydrolyzing enzyme, EC 2.4.1.10, 2.4.1.4, 2.4.1.9, 3.2.1.10, 3.2.1.20, 3.2.1.26, 3.2.1.48
   H2O + Sucrose => D-Fructose + D-Glucose  (cytosol)
   Genes: k79_108_17 or k79_15_108 or k79_35_110 or k79_42_4 or k79_76_27
   KEGG R00801, R06087; MetaNetX MNXR104638

102. D Tagatose 1 phosphate kinase
   ATP + D-Tagatose-1-phosphate => ADP + 3 H+ + D-Tagatose 1,6-biphosphate  (cytosol)
   Genes: k79_124_31 or k79_83_127
   MetaNetX MNXR104664

103. Trehalose-6-phosphate hydrolase, EC 3.2.1.122, 3.2.1.93
   H2O + Alpha,alpha'-Trehalose 6-phosphate => D-Glucose 6-phosphate + D-Glucose  (cytosol)
   Genes: k79_129_64 or k79_76_27
   Rhea 23008, 23009; KEGG R00837, R06113; MetaNetX MNXR104925

104. Trehalose-phosphatase, EC 3.1.3.12
   H2O + Alpha,alpha'-Trehalose 6-phosphate => Phosphate + Trehalose  (cytosol)
   Genes: k79_123_87
   Rhea 23420, 23421; KEGG R02778, R06228; MetaNetX MNXR104926

105. UDPglucose 4-epimerase, EC 5.1.3.2
   UDPglucose <=> UDPgalactose  (cytosol)
   Genes: k79_119_56 or k79_65_48 or k79_78_108
   Rhea 22168, 22169; KEGG R00291; MetaNetX MNXR143428

106. UDPglucose pyrophosphohydrolase, EC 3.6.1.45, 3.6.1.8, 3.6.1.9
   H2O + UDPglucose => D-Glucose 1-phosphate + 2 H+ + UMP  (periplasm)
   Genes: k79_15_137
   Rhea 29555, 29556; KEGG R00287; MetaNetX MNXR143430

107. Uridine hydrolase, EC 3.2.2.3
   H2O + Uridine => D-Ribose + Uracil  (cytosol)
   Genes: k79_35_128
   Rhea 15577, 15578; KEGG R01080; MetaNetX MNXR105161

108. Gamma-glutamyl-gamma aminobutyric acid dehydrogenase, EC 1.2.1.-
   Gamma-glutamyl-gamma-butyraldehyde + H2O + NADP+ <=> Gamma-glutamyl-gamma aminobutyric acid + 2 H+ + NADPH  (cytosol)
   Rhea 28410, 28411; KEGG R07418; MetaNetX MNXR100113

109. Gamma-glutamyl-gamma-aminobutyric acid hydrolase, EC 3.5.1.94
   Gamma-glutamyl-gamma aminobutyric acid + H2O => 4-Aminobutanoate + L-Glutamate  (cytosol)
   Rhea 19737, 19738; KEGG R07419; MetaNetX MNXR100114

110. Gamma glutamyl putrescine synthase, EC 6.3.1.11
   ATP + L-Glutamate + Putrescine => ADP + Gamma-glutamyl-putrescine + H+ + Phosphate  (cytosol)
   Genes: k79_45_40
   MetaNetX MNXR100132

111. Gamma glutamyl putrescine oxidase
   Gamma-glutamyl-putrescine + H2O + O2 => Gamma-glutamyl-gamma-butyraldehyde + Hydrogen peroxide + Ammonium  (cytosol)
   Genes: k79_119_83
   MetaNetX MNXR100131

112. Glycine transaminase, EC 2.6.1.4, 2.6.1.44
   L-Glutamate + Glyoxylate => 2-Oxoglutarate + Glycine  (cytosol)
   Genes: k79_47_74
   Rhea 14089, 14090; KEGG R00372; MetaNetX MNXR100364

Genes: k79_78_80, k79_123_27, k79_119_54, k79_20_10, k79_35_102, k79_108_28, k79_129_72, k79_77_105, k79_115_22, k79_35_197, k79_129_67, k79_45_14, k79_83_32, k79_54_63, k79_103_3, k79_54_72, k79_8_31, k79_127_5, k79_54_6, k79_119_48, k79_123_17, k79_123_24, k79_129_13, k79_101_6, k79_15_38, k79_32_67, k79_45_61, k79_95_7, k79_35_128, k79_119_53, k79_123_73, k79_123_74, k79_34_20, k79_77_102, k79_42_5, k79_83_127, k79_95_15, k79_99_62, k79_15_66, k79_47_39, k79_129_44, k79_108_17, k79_42_4, k79_83_126, k79_124_31, k79_127_29, k79_15_29, k79_99_27, k79_20_13, k79_123_23, k79_35_198, k79_65_50, k79_77_15, k79_35_111, k79_119_83, k79_45_40, k79_128_32, k79_65_45, k79_47_74, k79_84_98, k79_119_46, k79_129_12, k79_34_10, k79_77_33, k79_129_41, k79_71_1, k79_35_146, k79_125_2, k79_129_8, k79_81_69, k79_76_27, k79_65_17, k79_129_64, k79_15_108, k79_53_1, k79_35_187, k79_47_35, k79_47_36, k79_123_84, k79_108_18, k79_116_19, k79_116_26, k79_35_66, k79_86_9, k79_123_87, k79_15_104, k79_45_46, k79_47_48, k79_35_110, k79_119_47, k79_84_13, k79_123_69, k79_119_56, k79_65_48, k79_78_108, k79_15_137

Subsystem: Alternate Carbon Metabolism